Lysine degradation in an organism or community that the file does not name
Subsystem of SRR9220536.asm1 (Gibbons-Lab/2021_microbiome_course_data), a genome-scale metabolic model of an organism or community that the file does not name. It holds 3 reactions and 4 genes.
The model file names no subsystems; reactions are grouped by the subsystem or pathway that their identifiers have in BiGG, VMH, KEGG or MetaCyc, so a group may be only a fragment of its pathway.

- Acetoacetate + Butanoyl-CoA → Acetoacetyl-CoA + Butyrate (n-C4:0) in the cytosol. BUTCT2, encoded by k141_70_154 and k141_70_155.
- Glutaryl-CoA mitochondria ⇌ Crotonoyl-CoA + CO2 + H+ in the cytosol. GCDH, encoded by k141_76_131.
- 2 Oxoadipate + Lipoamide + H+ → S-Glutaryldihydrolipoamide + CO2 in the cytosol. OGDE1, encoded by k141_176_125.

Genes: k141_70_154, k141_70_155, k141_76_131, k141_176_125